Organism: Homo sapiens
Category: Metabolite Pathway / Metabolic

## Description
A triglyceride (TG, triacylglycerol, TAG, or triacylglyceride) is an ester derived from glycerol and three fatty acids. Triglycerides are the main constituents of body fat in humans and other animals, as well as vegetable fat. They are also present in the blood to enable the bidirectional transference of adipose fat and blood glucose from the liver, and are a major component of human skin oils. (Wikipedia) De novo biosynthesis of triglycerides is also known as the phosphatidic acid pathway, and it is mainly associated with the liver and adipose tissue. All membrane-localized enzymes are coloured dark green in the image. First, dihydroxyacetone phosphate (or glycerone phosphate) from glycolysis is used by the cytosolic enzyme glycerol-3-phosphate dehydrogenase [NAD(+)] to synthesize sn-glycerol 3-phosphate. Second, the mitochondrial outer membrane enzyme glycerol-3-phosphate acyltransferase esterifies an acyl-group to the sn-1 position of sn-glycerol 3-phosphate to form 1-acyl-sn-glycerol 3-phosphate (lysophosphatidic acid or LPA). The next three steps are localized to the endoplasmic reticulum membrane. The enzyme 1-acyl-sn-glycerol-3-phosphate acyltransferase converts LPA into phosphatidic acid (1,2-diacyl-sn-glycerol 3-phosphate) by esterifying an acyl-group to the sn-2 position of the glycerol backbone. Next, magnesium-dependent phosphatidate phosphatase catalyzes the conversion of phosphatidic acid into diacylglycerol. Last, the enzyme diacylglycerol O-acyltransferase synthesizes triacylglycerol from diacylglycerol and a fatty acyl-CoA.

## Proteins
Glycerol-3-phosphate acyltransferase 1, mitochondrial (GPAM, Q9HCL2); Glycerol-3-phosphate dehydrogenase [NAD(+)], cytoplasmic (GPD1, P21695); 1-acyl-sn-glycerol-3-phosphate acyltransferase alpha (AGPAT1, Q99943); Diacylglycerol O-acyltransferase 1 (DGAT1, O75907); Phosphatidate phosphatase LPIN1 (LPIN1, Q14693)

## Metabolites
Coenzyme A; DG(18:2(9Z,12Z)/20:5(5Z,8Z,11Z,14Z,17Z)/0:0); Dihydroxyacetone phosphate; Eicosapentaenoyl-CoA; Eicosatetraenoyl-CoA; Glycerol 3-phosphate; Hydrogen Ion; LPA(18:2(9Z,12Z)/0:0); Linoleoyl-CoA; NAD; NADH; PA(18:2(9Z,12Z)/20:5(5Z,8Z,11Z,14Z,17Z)); Phosphate; TG(18:2(9Z,12Z)/20:5(5Z,8Z,11Z,14Z,17Z)/20:4(8Z,11Z,14Z,17Z)); Water

## Reactions
1. NADH + Dihydroxyacetone phosphate + Hydrogen Ion => NAD + Glycerol 3-phosphate; catalysed by Glycerol-3-phosphate dehydrogenase [NAD(+)], cytoplasmic (GPD1)
2. Linoleoyl-CoA + Glycerol 3-phosphate => Coenzyme A + LPA(18:2(9Z,12Z)/0:0); catalysed by Glycerol-3-phosphate acyltransferase 1, mitochondrial (GPAM)
3. Eicosapentaenoyl-CoA + LPA(18:2(9Z,12Z)/0:0) => Coenzyme A + PA(18:2(9Z,12Z)/20:5(5Z,8Z,11Z,14Z,17Z)); catalysed by 1-acyl-sn-glycerol-3-phosphate acyltransferase alpha (AGPAT1)
4. Water + PA(18:2(9Z,12Z)/20:5(5Z,8Z,11Z,14Z,17Z)) => DG(18:2(9Z,12Z)/20:5(5Z,8Z,11Z,14Z,17Z)/0:0) + Phosphate; catalysed by Phosphatidate phosphatase LPIN1 (LPIN1)
5. DG(18:2(9Z,12Z)/20:5(5Z,8Z,11Z,14Z,17Z)/0:0) + Eicosatetraenoyl-CoA => Coenzyme A + TG(18:2(9Z,12Z)/20:5(5Z,8Z,11Z,14Z,17Z)/20:4(8Z,11Z,14Z,17Z)); catalysed by Diacylglycerol O-acyltransferase 1 (DGAT1)

## Linked pathways
Glycolysis via Dihydroxyacetone phosphate

## References
PMID 18238778, PMID 21873652, PMID 16214399, PMID 8944226, PMID 24549054, PMID 7772607, PMID 14702039, PMID 17974005

Pathway: De Novo Triacylglycerol Biosynthesis TG(18:2(9Z,12Z)/20:5(5Z,8Z,11Z,14Z,17Z)/20:4(8Z,11Z,14Z,17Z)) (SMP0024396, PW025271)